Drug metabolism in Streptococcus sanguinis ATCC 49296
Subsystem of AGORA2 Streptococcus sanguinis ATCC 49296, a genome-scale metabolic model of Streptococcus sanguinis ATCC 49296, version 2.01. It holds 5 reactions and 3 genes.

- Chloramphenicol + H+ + NADPH <=> H2O + NADP+ + Nitrosochloramphenicol in the cytosol. Chloramphenicol Microbiota nitroreduction, encoded by 888049.3.1606.peg.
- Clonazepam + 3 H+ + 3 NADPH <=> 7-Aminoclonazepam + 2 H2O + 3 NADP+ in the cytosol. Clonazepam Microbiota nitroreduction, encoded by 888049.3.1606.peg.
- Gemcitabine + H2O + H+ => 2,2-Difluorodeoxyuridine + Ammonium in the cytosol. Cytidine Deaminase (Gemcitabine), encoded by 888049.3.331.peg.
- H2O + Lactulose => D-Fructose + D-Galactose in the extracellular space. B-Galactosidase (Lactulose), Extracellular, encoded by 888049.3.447_8.peg.
- 3 H+ + 3 NADPH + Nitrazepam, Benzalin, Neozepam <=> 7-Amino Nitrozepam + 2 H2O + 3 NADP+ in the cytosol. Nitrazepam Microbiota nitroreduction, encoded by 888049.3.1606.peg.